A KEGG organism pathway
Organism: Limosilactobacillus portuensis (Prokaryotes > Bacteria > Bacilli > Limosilactobacillus)
Genes are placed on KEGG's reference pathway by orthology. The organism may not use every step.

## Reactions
- 2-Hydroxymuconate <=> gamma-Oxalocrotonate (R03966, EC 5.3.2.6). Catalysed by 4-oxalocrotonate tautomerase: PRK60_03815.
- Acetaldehyde => Acetyl-CoA. Acetaldehyde + CoA + NAD+ <=> Acetyl-CoA + NADH + H+ (R00228, EC 1.2.1.10). Catalysed by acetaldehyde dehydrogenase / alcohol dehydrogenase: adhE (PRK60_07330).
- 2-Hydroxy-5-methyl-cis,cis-muconate <=> 2-Oxo-5-methyl-cis-muconate (R05389, EC 5.3.2.6). Catalysed by 4-oxalocrotonate tautomerase: PRK60_03815.
- 2-Carboxy-2,5-dihydro-5-oxofuran-2-acetate => 2-Oxo-2,3-dihydrofuran-5-acetate. 2-Carboxy-2,5-dihydro-5-oxofuran-2-acetate <=> 2-Oxo-2,3-dihydrofuran-5-acetate + CO2 (R03470, EC 4.1.1.44). Catalysed by 4-carboxymuconolactone decarboxylase: PRK60_04505.
- 1-Hydroxymethylnaphthalene => 1-Naphthaldehyde. 1-Hydroxymethylnaphthalene + NAD+ <=> 1-Naphthaldehyde + NADH + H+ (R06917, EC 1.1.1.1). Catalysed by acetaldehyde dehydrogenase / alcohol dehydrogenase: adhE; alcohol dehydrogenase, propanol-preferring: PRK60_01135, adhP (PRK60_01365), adhP (PRK60_03660).
- (2-Naphthyl)methanol => 2-Naphthaldehyde. (2-Naphthyl)methanol + NAD+ <=> 2-Naphthaldehyde + NADH + H+ (R06927, EC 1.1.1.1). Catalysed by acetaldehyde dehydrogenase / alcohol dehydrogenase: adhE; alcohol dehydrogenase, propanol-preferring: PRK60_01135, adhP.

The pathway described above: Degradation of aromatic compounds - Limosilactobacillus portuensis
KEGG pathway lpor01220
Class: Pathway map

Microorganisms are known to be capable of degrading diverse chemical substances including man-made chemicals in the environment that are mostly aromatic compounds. This diagram illustrates combination patterns of reaction modules for biodegradation of aromatic compounds, consisting of three main types of ring dihydroxylation modules, followed by meta- or ortho-cleavage modules, together with an optional preprocessing module for converting methyl group to carboxyl group on the aromatic ring.
